# Glycerophospholipid metabolism - Streptococcus pyogenes MGAS315 (serotype M3)
KEGG pathway spg00564
Organism: Streptococcus pyogenes MGAS315 (serotype M3) (Prokaryotes > Bacteria > Bacilli > Streptococcus)
Projected from a reference pathway through KEGG orthologs, so not all of it need apply to this organism.
Class: Metabolism > Lipid metabolism

Reactions:
Phosphatidate => CDP-diacylglycerol. CTP + Phosphatidate <=> Diphosphate + CDP-diacylglycerol (R01799, EC 2.7.7.41). Catalysed by phosphatidate cytidylyltransferase: cdsA (SpyM3_1690).
1,2-Diacyl-sn-glycerol => Phosphatidate. ATP + 1,2-Diacyl-sn-glycerol <=> ADP + Phosphatidate (R02240, EC 2.7.1.107). Catalysed by diacylglycerol kinase (ATP): SpyM3_0492.
sn-Glycero-3-phosphocholine => sn-Glycerol 3-phosphate + Choline. sn-Glycero-3-phosphocholine + H2O <=> Choline + sn-Glycerol 3-phosphate (R01030, EC 3.1.4.46). Catalysed by glycerophosphoryl diester phosphodiesterase: SpyM3_0566.
sn-Glycerol 3-phosphate <=> Glycerone phosphate. sn-Glycerol 3-phosphate + NAD+ <=> Glycerone phosphate + NADH + H+ (R00842, EC 1.1.1.94). Catalysed by glycerol-3-phosphate dehydrogenase (NAD(P)+): gpdA (SpyM3_0161).
1-Acyl-sn-glycerol 3-phosphate => Phosphatidate. Phosphatidate + CoA <=> 1-Acyl-sn-glycerol 3-phosphate + Acyl-CoA (R02241, EC 2.3.1.51). Catalysed by 1-acyl-sn-glycerol-3-phosphate acyltransferase: SpyM3_1075.
sn-Glycerol 3-phosphate <=> Glycerone phosphate. sn-Glycerol 3-phosphate + NADP+ <=> Glycerone phosphate + NADPH + H+ (R00844, EC 1.1.1.94). Catalysed by glycerol-3-phosphate dehydrogenase (NAD(P)+): gpdA.
sn-Glycerol 3-phosphate <=> Glycerone phosphate. sn-Glycerol 3-phosphate + Oxygen <=> Glycerone phosphate + Hydrogen peroxide (R00846, EC 1.1.3.21). Catalysed by alpha-glycerophosphate oxidase: glpO (SpyM3_1467).
sn-Glycerol 3-phosphate => 1-Acyl-sn-glycerol 3-phosphate. Acyl phosphate + sn-Glycerol 3-phosphate <=> 1-Acyl-sn-glycerol 3-phosphate + Orthophosphate (R12241, EC 2.3.1.275). Catalysed by acyl phosphate:glycerol-3-phosphate acyltransferase: SpyM3_0623.
sn-Glycero-3-phosphoethanolamine => Ethanolamine + sn-Glycerol 3-phosphate. sn-Glycero-3-phosphoethanolamine + H2O <=> Ethanolamine + sn-Glycerol 3-phosphate (R01470, EC 3.1.4.46). Catalysed by glycerophosphoryl diester phosphodiesterase: SpyM3_0566.
CDP-diacylglycerol => Phosphatidylglycerophosphate. CDP-diacylglycerol + sn-Glycerol 3-phosphate <=> CMP + Phosphatidylglycerophosphate (R01801, EC 2.7.8.5). Catalysed by CDP-diacylglycerol---glycerol-3-phosphate 3-phosphatidyltransferase: pgsA (SpyM3_1847).
Phosphatidylglycerophosphate => Phosphatidylglycerol. Phosphatidylglycerophosphate + H2O <=> Phosphatidylglycerol + Orthophosphate (R02029, EC 3.1.3.27). Catalysed by phosphatidylglycerophosphatase: SpyM3_0223.
Phosphatidylglycerol => Cardiolipin. 2 Phosphatidylglycerol <=> Cardiolipin + Glycerol (R07390, EC 2.7.8.-). Catalysed by cardiolipin synthase A/B: SpyM3_0852.
